One subsystem of ecoli_k12-draft (kshitijtandon/fisabio-gapseq-workshop), a genome-scale metabolic model of an organism or community that the file does not name: 5 reactions and 2 genes.

1. propanoyl-CoA:formate C-propanoyltransferase, EC 2.3.1.54
   CoA + 2-Oxobutyrate → Formate + Propionyl-CoA  (cytosol)
   Genes: NP_415423.1 or YP_026205.1

2. Acetyl-CoA:formate C-acetyltransferase, EC 2.3.1.54
   Pyruvate + CoA → Acetyl-CoA + Formate  (cytosol)
   Genes: NP_415423.1 or YP_026205.1

3. pyruvate ferredoxin oxidoreductase, EC 1.2.7.1
   H+ + CO2 + Acetyl-CoA + 2 Reducedferredoxin ⇌ Pyruvate + CoA + 2 Oxidizedferredoxin  (cytosol)

4. PDH2, EC 1.2.7.1, 1.2.7.2
   2 H+ + Pyruvate + CoA + FMN → CO2 + Acetyl-CoA + FMNH2  (cytosol)

5. 2-oxobutanoate:ferredoxin 2-oxidoreductase (CoA-propionylating), EC 1.2.7.1, 1.2.7.2
   CoA + 2-Oxobutyrate + 2 Oxidizedferredoxin → H+ + CO2 + Propionyl-CoA + 2 Reducedferredoxin  (cytosol)

Subsystem: reductive monocarboxylic acid cycle